Urea cycle in Bacillus cereus MSX D12
Subsystem of AGORA2 Bacillus cereus MSX D12, a genome-scale metabolic model of Bacillus cereus MSX D12, version 2.01. It holds 10 reactions and 22 genes.

1. N-acetylglutamate synthase (ACGS), EC 2.3.1.1
   Acetyl-CoA + L-glutamate -> N-acetyl-L-glutamate(2-) + CoA + H+  (cytosol)
   Genes: 1053222.3.1421_19_1.peg or 1053222.3.1421_19_1.peg

2. Acetylornithine deacetylase, reversible (ACODAr), EC 3.5.1.14, 3.5.1.16
   N(2)-acetyl-L-ornithine + H2O <-> Acetate + Ornithine  (cytosol)
   Genes: 1053222.3.1423_8.peg or 1053222.3.5122_14.peg

3. Glycine Amidinotransferase, Cytosolic (GLYAMDTRc), EC 2.1.4.1
   L-arginine + Glycine <-> guanidinoacetic acid + Ornithine  (cytosol)
   Genes: II9_RS24085 or WP_000667676.1 or WP_000667661.1 or II9_RS11625

4. ornithine carbamoyltransferase (OCBT), EC 2.1.3.3
   Carbamoyl phosphate + Ornithine <-> L-citrulline + H+ + phosphate  (cytosol)
   Genes: 1053222.3.1424_21.peg or 1053222.3.5070_21.peg

5. L Citrulline N5 carbamoyldihydrolase (CITRHi)
   L-citrulline + H2O + 2 H+ -> CO2 + Ammonium + Ornithine  (cytosol)
   Genes: WP_000337580.1 or WP_000285217.1 or II9_RS09605

6. Ornithine Decarboxylase (ORNDC), EC 4.1.1.17
   H+ + Ornithine -> CO2 + Putrescine  (cytosol)
   Genes: II9_RS20290 or WP_000280637.1

7. Spermidine Synthase (SPMS), EC 2.5.1.16
   S-Adenosylmethioninamine + Putrescine -> 5-Methylthioadenosine + H+ + Spermidine  (cytosol)
   Genes: WP_001123973.1 or II9_RS01095 or II9_RS01905 or WP_000424696.1

8. N-acetyl-g-glutamyl-phosphate reductase (AGPR), EC 1.2.1.38
   2-acetamido-5-oxopentanoate + NADP+ + phosphate <-> N-acetyl-L-gamma-glutamyl phosphate(3-) + H+ + NADPH  (cytosol)
   Genes: 1053222.3.1422_5.peg

9. Arginase (ARGN), EC 3.5.3.1
   L-arginine + H2O -> Ornithine + Urea  (cytosol)
   Genes: II9_RS26810 or WP_000711569.1 or WP_000054636.1

10. L-Glutamate 5-Semialdehyde Dehydratase (Spontaneous) (G5SADs)
   L-Glutamate 5-semialdehyde -> 1-Pyrroline-5-carboxylate + H2O + H+  (cytosol)

Genes: 1053222.3.1421_19_1.peg, 1053222.3.1423_8.peg, 1053222.3.5122_14.peg, 1053222.3.1422_5.peg, II9_RS26810, WP_000711569.1, WP_000054636.1, WP_000337580.1, WP_000285217.1, II9_RS09605, II9_RS24085, WP_000667676.1, WP_000667661.1, II9_RS11625, 1053222.3.1424_21.peg, 1053222.3.5070_21.peg, II9_RS20290, WP_000280637.1, WP_001123973.1, II9_RS01095, II9_RS01905, WP_000424696.1